Organism: Yersinia pseudotuberculosis IP 31758
Category: Metabolite Pathway / Metabolic
Propagated by homology from SMP0000845

## Summary
D-allose can be used as source of carbon for E.coli. D-allose is imported into E.coli by D-allose ABC transporter without phosphorylation. Allose-6-phosphate isomerase and allulose-6-phosphate 3-epimerase catalyze the remaining reactions resulting in D-allulose 6 phosphate and Beta-D-fructofuranose 6-phosphate respectively. Once Beta D fructofuranose 6-phosphate is synthesized, it can be used in the glycolysis and pyruvatedehydrogenase pathway.

Pathway: D-Allulose Degradation (SMP0344047)